Glutathione metabolism in Lactobacillus amylovorus CAG:719
Subsystem of Lactobacillus amylovorus CAG:719 (Tjmoutinho/Lactobacillus), a genome-scale metabolic model of Lactobacillus amylovorus CAG:719. It holds 3 reactions and 3 genes.
The model file names no subsystems; reactions are grouped by the subsystem or pathway that their identifiers have in BiGG, VMH, KEGG or MetaCyc, so a group may be only a fragment of its pathway.

reaction | equation | compartment | EC | gene rule | PMID
rxn00650_c: L-cysteinylglycine dipeptidase | H2O + Cys-Gly <-> Glycine + L-Cysteine | cytosol | 3.4.11.1, 3.4.11.2, 3.4.11.23 | 1263084_._3_._peg_._939 or 1263084_._3_._peg_._816 | -
rxn00350_c: glutathione gamma-glutamylaminopeptidase | L-Glutamate + Cys-Gly -> H2O + GSH | cytosol | 2.3.2.2, 3.4.19.13 | - | -
rxn06060_c: Thiosulfate:thiol sulfurtransferase | 2 GSH + H2S2O3 <-> H+ + Sulfite + Oxidized glutathione + H2S | cytosol | 2.8.1.3 | 1263084_._3_._peg_._1642 | -